One subsystem of Path2Models BMID000000140299, a genome-scale metabolic model of Legionella pneumophila (strain Corby): 1 reaction and 1 gene.
The model assigns no subsystems; reactions are grouped by the KEGG pathway of their KEGG reaction, so a group may be only a fragment of its pathway. Arrows are two-way because the pipeline did not curate directions.

reaction | equation | compartment | EC | gene rule | PMID
ATP:D-glucose 6-phosphotransferase | H(+) + beta-D-glucose 6-phosphate(2-) + ADP ⇌ ATP + D-glucopyranose | intracellular | 2.7.1.1, 2.7.1.2 | LPC_2924 | -

Subsystem: Butirosin and neomycin biosynthesis